ROS detoxification in Enterococcus faecium E6012
Subsystem of AGORA2 Enterococcus faecium E6012, a genome-scale metabolic model of Enterococcus faecium E6012, version 2.01. It holds 3 reactions and 3 genes.

- 2 proton + 2 superoxide → Hydrogen peroxide + O2 in the cytosol. Superoxide Dismutase (EC 1.15.1.1), encoded by OMA_RS20000.
- Hydrogen peroxide + Reduced thioredoxin → 2 Water + Oxidized thioredoxin in the cytosol. hydrogen peroxide reductase (thioredoxin) (EC 1.11.1.7), encoded by OMA_RS09055.
- 2 Hydrogen peroxide → 2 Water + O2 in the cytosol. Hydrogen-Peroxide:Hydrogen-Peroxide Oxidoreductase Ec:1.11.1.6, encoded by OMA_RS07035.

Genes: OMA_RS20000, OMA_RS09055, OMA_RS07035